1679444.0 (lanl/friendlyNets): Amino sugar and nucleotide sugar metabolism
Organism: Neoakkermansia glycaniphila
11 reactions and 9 genes.
The model file names no subsystems; reactions are grouped by the subsystem or pathway that their identifiers have in BiGG, VMH, KEGG or MetaCyc, so a group may be only a fragment of its pathway.

1. N-Acetylneuraminate pyruvate-lyase (N-acetyl-D-mannosamine-forming) (rxn01322_c0), EC 2.7.1.59, 4.1.3.3, 4.2.1.66
   Neu5Ac ⇌ N-Acetyl-D-mannosamine + Pyruvate  (cytosol)
   Genes: SEH78584.1

2. N-acetyl-D-glucosamine 2-epimerase (rxn00897_c0), EC 2.7.1.59, 5.1.3.8
   N-Acetyl-D-glucosamine ⇌ N-Acetyl-D-mannosamine  (cytosol)
   Genes: SEH78596.1

3. CTP:N-acetylneuraminate cytidylyltransferase (rxn00827_c0), EC 2.7.7.43
   CTP + Neu5Ac → CMP-N-acetylneuraminate + PPi + H+  (cytosol)
   Genes: SEH90888.1

4. N-Acetyl-D-glucosamine-6-phosphate amidohydrolase (rxn01484_c0), EC 3.5.1.25
   N-Acetyl-D-glucosamine 6-phosphate + H2O ⇌ Acetate + D-Glucosamine phosphate  (cytosol)
   Genes: SEH84621.1

5. D-glucosamine-6-phosphate aminohydrolase (ketol isomerizing) (rxn00552_c0), EC 3.5.99.6
   H2O + D-Glucosamine phosphate → NH3 + D-fructose-6-phosphate  (cytosol)
   Genes: SEH98167.1

6. D-Glucosamine 1-phosphate 1,6-phosphomutase (rxn01485_c0), EC 5.4.2.10
   D-Glucosamine phosphate → D-Glucosamine1-phosphate  (cytosol)

7. Acetyl-CoA:D-glucosamine-1-phosphate N-acetyltransferase (rxn03638_c0), EC 2.3.1.157
   D-Glucosamine1-phosphate + Acetyl-CoA → N-Acetyl-D-glucosamine1-phosphate + CoA + H+  (cytosol)
   Genes: SEH85232.1 and SEH85232.1

8. UTP:N-acetyl-alpha-D-glucosamine-1-phosphate uridylyltransferase (rxn00293_c0), EC 2.7.7.23
   UTP + N-Acetyl-D-glucosamine1-phosphate → PPi + UDP-N-acetylglucosamine  (cytosol)
   Genes: SEH85232.1 and SEH85232.1

9. Phosphoenolpyruvate:UDP-N-acetyl-D-glucosamine 1-carboxyvinyl-transferase (rxn00461_c0), EC 2.5.1.7
   UDP-N-acetylglucosamine + Phosphoenolpyruvate → UDP-N-acetylglucosamine enolpyruvate + Phosphate  (cytosol)
   Genes: SEI00630.1

10. UDP-N-acetylmuramate:NADP+ oxidoreductase (rxn02285_c0), EC 1.1.1.158, 1.3.1.98
   NADPH + H+ + UDP-N-acetylglucosamine enolpyruvate → NADP + UDP-MurNAc  (cytosol)

11. chitobiose N-acetylglucosaminohydrolase (rxn00016_c0), EC 3.2.1.52
   Chitobiose + H2O → 2 N-Acetyl-D-glucosamine  (cytosol)
   Genes: SEI01009.1 or SEH88889.1